S_flexneri (behzadk/ParaGEM): genome-scale metabolic model of an organism or community that the file does not name
File S_flexneri.xml in the GitHub repository behzadk/ParaGEM.

The model has 2576 reactions, 1644 metabolites and 1311 genes. Metabolites by compartment: cytosol 919, periplasm 398, extracellular space 327.
The model file names no subsystems; reactions are grouped by the subsystem or pathway that their identifiers have in BiGG, VMH, KEGG or MetaCyc, so a group may be only a fragment of its pathway.

Subsystems (reactions, genes):
- Exchange and demand reactions: 321, 0
- Transport, Inner Membrane: 294, 215
- Transport, Outer Membrane Porin: 271, 14
- Glycerophospholipid metabolism: 179, 25
- Cofactor and Prosthetic Group Biosynthesis: 176, 170
- Alternate Carbon Metabolism: 153, 149
- Nucleotide Salvage Pathway: 141, 90
- Cell Envelope Biosynthesis: 129, 56
- Transport: 102, 146
- Inorganic Ion Transport and Metabolism: 69, 77
- Transport, extracellular: 65, 51
- Membrane Lipid Metabolism: 64, 29
- Lipopolysaccharide Biosynthesis / Recycling: 61, 53
- Oxidative Phosphorylation: 59, 80
- Transport, Outer Membrane: 39, 27
- Murein Recycling: 34, 35
- Arginine and proline metabolism: 34, 34
- Glycolysis / Gluconeogenesis: 25, 40
- Purine and Pyrimidine Biosynthesis: 24, 24
- Tyrosine, Tryptophan, and Phenylalanine Metabolism: 22, 25
- Valine, leucine, and isoleucine metabolism: 16, 20
- Nitrogen metabolism: 15, 15
- Threonine and Lysine Metabolism: 15, 17
- Cysteine Metabolism: 14, 31
- Reactions with no subsystem: 14, 15
- Citric Acid Cycle: 13, 27
- Glycine and Serine Metabolism: 13, 19
- Methionine Metabolism: 12, 15
- Pentose phosphate pathway: 12, 13
- Murein Biosynthesis: 12, 7
- Histidine metabolism: 11, 10
- Pyruvate metabolism: 10, 19
- Alanine and Aspartate Metabolism: 9, 13
- Folate Metabolism: 9, 10
- 4 hydroxyphenylacetate catabolism: 8, 13
- Anaplerotic Reactions: 8, 9
- Lysine metabolism: 6, 4
- Aromatic Compounds Degradation, B Ketoadipate pathway: 5, 1
- Carbohydrates and related molecules: 5, 2
- Putative Transporters: 5, 5
- Fatty acid activation: 5, 1
- Glutamate metabolism: 5, 11
- Methylglyoxal Metabolism: 4, 9
- Energy Metabolism: 4, 9
- Fatty Acid Metabolism: 4, 5
- Glyoxylate Metabolism: 4, 3
- Aromatic Acid Breakdown: 3, 10
- Fatty Acid Degradation: 3, 3
- Glycerolipid metabolism: 3, 4
- ATP-driven transport: 3, 13
- Glycine, serine, alanine, and threonine metabolism: 3, 3
- NAD Metabolism: 3, 1
- Sulfur metabolism: 2, 4
- Glycine, serine and threonine metabolism: 2, 0
- Butanoate metabolism: 2, 2
- Secondary transporters: 2, 2
- Fructose and mannose metabolism: 2, 2
- Phosphate and sulfur: 2, 1
- Glyoxylate and dicarboxylate metabolism: 2, 3
- Tyrosine metabolism: 2, 4
- Starch and sucrose metabolism: 2, 2
- Oxidoreduction of electron transfer metabolites: 2, 13
- Biomass and maintenance functions: 2, 4
- Respiration: 2, 1
- Amino acids and related molecules: 2, 0
- Amino Acid Metabolism: 2, 1
- Aromatic Compound degradation: 2, 1
- Benzoate degradation: 1, 1
- Urea cycle and metabolism of amino groups: 1, 2
- Vitamins and Cofactor Biosynthesis: 1, 1
- Redox Metabolism: 1, 1
- ARG transport: 1, 1
- Alternate Carbon and Nitrogen source, Amines and Polyamines Metabolism: 1, 0
- Cellulose Metabolism: 1, 0
- Other Amino Acid Metabolism: 1, 2
- Methane metabolism: 1, 2
- Iron uptake and metabolism: 1, 3
- Membrane bioenergetics: 1, 1
- Glutathione metabolism: 1, 1
- Central Metabolism: 1, 1
- Polyprenyl Metabolism: 1, 1
- Inositol phosphate metabolism: 1, 0
- 1 2 Propanediol Catabolism: 1, 0
- Other: 1, 0
- Pyrimidine metabolism: 1, 1
- ORN transport: 1, 4
- Vitamin B6 metabolism: 1, 1
- Raffinose Metabolism: 1, 1
- Alternate Carbon source: 1, 1
- SUCC transport: 1, 1
- FUM transport: 1, 3
- Cofactor and Prosthetic Group Metabolism: 1, 5
- Thiamine metabolism: 1, 0
- Tryptophan metabolism: 1, 2
- Nucleotides and nucleic acids: 1, 1

Biomass reaction Biomass reaction: 0.00022315 10-Formyltetrahydrofolate [cytosol] + 0.514035 L-Alanine [cytosol] + 0.00022315 S-Adenosyl-L-methionine [cytosol] + 0.295991 L-Arginine [cytosol] + 0.241217 L-Asparagine [cytosol] + 0.241217 L-Aspartate [cytosol] + 54.1613 ATP [cytosol] + 0.00520851 Calcium [cytosol] + 0.00520851 Chloride [cytosol] + 0.000576388 Coenzyme A [cytosol] + 0.000100067 Co2+ [cytosol] + 0.133598 CTP [cytosol] + 0.000709478 Cu2+ [cytosol] + 0.0916417 L-Cysteine [cytosol] + 0.0261836 DATP [cytosol] + 0.0270352 DCTP [cytosol] + 0.0270352 DGTP [cytosol] + 0.0261836 DTTP [cytosol] + 0.00022315 Flavin adenine dinucleotide oxidized [cytosol] + 0.00671952 Fe2+ [cytosol] + 0.00781326 Fe3+ [cytosol] + 0.263337 L-Glutamine [cytosol] + 0.263337 L-Glutamate [cytosol] + 0.613051 Glycine [cytosol] + 0.215241 GTP [cytosol] + 48.6343 H2O [cytosol] + 0.0948018 L-Histidine [cytosol] + 0.290725 L-Isoleucine [cytosol] + 0.195325 Potassium [cytosol] + 0.0194691 KDO(2)-lipid IV(A) [periplasm] + 0.450835 L-Leucine [cytosol] + 0.343392 L-Lysine [cytosol] + 0.15379 L-Methionine [cytosol] + 0.00868085 Magnesium [cytosol] + 0.00022315 5,10-Methylenetetrahydrofolate [cytosol] + 0.000691466 Mn2+ [cytosol] + 0.000100067 Menaquinol 8 [cytosol] + 0.0139034 Two disacharide linked murein units, pentapeptide crosslinked tetrapeptide (A2pm->D-ala) (middle of chain) [periplasm] + 0.00183223 Nicotinamide adenine dinucleotide [cytosol] + 0.000447301 Nicotinamide adenine dinucleotide phosphate [cytosol] + 0.01788 Phosphatidylethanolamine (dihexadecanoyl, n-C16:0) [cytosol] + 0.045977 Phosphatidylethanolamine (dihexadecanoyl, n-C16:0) [periplasm] + 0.0541905 Phosphatidylethanolamine (dihexadec-9enoyl, n-C16:1) [cytosol] + 0.0210742 Phosphatidylethanolamine (dihexadec-9enoyl, n-C16:1) [periplasm] + 0.18539 L-Phenylalanine [cytosol] + 0.00022315 Protoheme [cytosol] + 0.221204 L-Proline [cytosol] + 0.00022315 Pyridoxal 5'-phosphate [cytosol] + 0.00022315 Riboflavin [cytosol] + 0.215937 L-Serine [cytosol] + 0.00022315 Siroheme [cytosol] + 0.00434092 Sulfate [cytosol] + 0.00022315 5,6,7,8-Tetrahydrofolate [cytosol] + 0.00022315 Thiamine diphosphate [cytosol] + 0.253858 L-Threonine [cytosol] + 0.0568813 L-Tryptophan [cytosol] + 0.137989 L-Tyrosine [cytosol] + 0.144201 UTP [cytosol] + 0.423447 L-Valine [cytosol] + 0.00034123 Zinc [cytosol] => 53.9864 ADP [cytosol] + 53.9864 H+ [cytosol] + 53.982 Phosphate [cytosol] + 0.774424 Diphosphate [cytosol]